blankName (saracardoso/Metabolic_Models): Glutathione metabolism
Organism: Homo sapiens
17 reactions and 33 genes.

1. MAR03933, EC 1.1.1.284
   formylglutathione + H+ + NADH <=> hydroxymethylglutathione + NAD+  (cytosol)
   Genes: ADH5
   Evidence: PMID 18288723
   KEGG R06983; MetaNetX MNXR105463, MNXR99237

2. MAR03937, EC 3.1.2.12
   formylglutathione + H2O => formate + GSH + H+  (cytosol)
   Genes: ESD
   Evidence: PMID 18288723
   KEGG R00527; MetaNetX MNXR104357

3. MAR04116, EC 1.11.1.9, 1.11.1.15
   2 GSH + H2O2 => GSSG + 2 H2O  (cytosol)
   Genes: GPX7 or PRDX1 or PRDX6 or PRDX5 or GPX8 or PRDX3 or GPX4 or PRDX2 or GPX2 or GPX6 or GPX3 or GPX5 or GPX1
   Evidence: PMID 12427732, 2229017, 25178, 28781, 4209402, 6882790, 7437054
   Rhea 16834, 16833; KEGG R00274; MetaNetX MNXR100446 Closed in the default model.

4. MAR03868, EC 1.8.1.7
   GSSG + H+ + NADH => 2 GSH + NAD+  (cytosol)
   Genes: GSR
   Evidence: PMID 10781871, 12821209, 237878, 31912, 4380255, 8981046, 9621574
   KEGG R00094; MetaNetX MNXR100097

5. MAR04175, EC 2.3.2.2, 3.4.11.4
   GSH + H2O => cys-gly + glutamate  (cytosol)
   Genes: GGT5 or GGT1 or GGTLC2 or GGT7 or GGT2P or GGT6 or GGTLC3
   Evidence: PMID 1968061, 3511062
   KEGG R00494; MetaNetX MNXR100136 Closed in the default model.

6. MAR04328, EC 3.4.11.1, 3.4.11.2
   cys-gly + H2O => cysteine + glycine  (cytosol)
   Genes: LAP3 or NPEPPS or ANPEP
   Evidence: PMID 16189153, 9751082
   KEGG R00899; MetaNetX MNXR95828 Closed in the default model.

7. MAR04324, EC 6.3.2.2
   ATP + cysteine + glutamate => ADP + gamma-glutamyl-cysteine + H+ + Pi  (cytosol)
   Genes: GCLC and GCLM
   Evidence: PMID 10218110, 10978506
   KEGG R00894; MetaNetX MNXR100074

8. MAR04326, EC 6.3.2.3
   ATP + gamma-glutamyl-cysteine + glycine => ADP + GSH + H+ + Pi  (cytosol)
   Genes: GSS
   Evidence: PMID 10978506, 11080313, 2888673
   Rhea 13558, 13557; KEGG R00497; MetaNetX MNXR100450 Closed in the default model.

9. MAR08769, EC 2.3.2.2
   alanine [cytosol] + GSH [cytosol] => (5-L-glutamyl)-L-amino acid [extracellular] + cys-gly [extracellular]
   Genes: GGT5 or GGT1 or GGTLC2 or GGT7 or GGT2P or GGTLC1 or GGT6
   MetaNetX MNXR100452

10. MAR08770, EC 2.3.2.4
   (5-L-glutamyl)-L-amino acid [extracellular] => 5-oxoproline [cytosol] + alanine [cytosol]
   Genes: GGCT or GGACT
   MetaNetX MNXR100126

11. MAR03889, EC 3.5.2.9
   5-oxoproline + ATP + 2 H2O => ADP + glutamate + H+ + Pi  (cytosol)
   Genes: OPLAH
   Evidence: PMID 10078874, 9516961
   KEGG R00251; MetaNetX MNXR102200 Closed in the default model.

12. MAR04329, EC 3.4.11.1, 3.4.11.2
   cys-gly + H2O => cysteine + glycine  (extracellular)
   Genes: LAP3 or NPEPPS or ANPEP
   Evidence: PMID 16189153, 9751082
   KEGG R00899; MetaNetX MNXR95828 Closed in the default model.

13. MAR04708, EC 2.3.2.4
   gamma-glutamyl-cysteine => 5-oxoproline + cysteine  (cytosol)
   Genes: GGCT or GGACT
   Evidence: PMID 6137189
   KEGG R02743; MetaNetX MNXR105350 Closed in the default model.

14. MAR04120, EC 1.11.1.9, 1.11.1.15
   2 GSH + H2O2 => GSSG + 2 H2O  (extracellular)
   Genes: GPX7 or PRDX1 or PRDX6 or PRDX5 or GPX8 or PRDX3 or GPX4 or PRDX2 or GPX2 or GPX6 or GPX3 or GPX5 or GPX1
   Evidence: PMID 12427732, 2229017, 25178, 28781, 4209402, 6882790, 7437054
   Rhea 16834, 16833; KEGG R00274; MetaNetX MNXR100446 Closed in the default model.

15. MAR04176, EC 2.3.2.2, 3.4.11.4
   GSH + H2O => cys-gly + glutamate  (extracellular)
   Genes: GGT5 or GGT1 or GGTLC2 or GGT7 or GGT2P or GGT6 or GGTLC3
   Evidence: PMID 1968061, 3511062
   KEGG R00494; MetaNetX MNXR100136 Closed in the default model.

16. MAR03869, EC 1.8.1.7
   GSSG + H+ + NADH => 2 GSH + NAD+  (mitochondria)
   Genes: GSR
   Evidence: PMID 10781871, 12821209, 237878, 31912, 4380255, 8981046, 9621574
   KEGG R00094; MetaNetX MNXR100097

17. MAR04121, EC 1.11.1.9, 1.11.1.15
   2 GSH + H2O2 => GSSG + 2 H2O  (mitochondria)
   Genes: GPX7 or PRDX1 or PRDX6 or PRDX5 or GPX8 or PRDX3 or GPX4 or PRDX2 or GPX2 or GPX6 or GPX3 or GPX5 or GPX1
   Evidence: PMID 12427732, 2229017, 25178, 28781, 4209402, 6882790, 7437054
   Rhea 16834, 16833; KEGG R00274; MetaNetX MNXR100446 Closed in the default model.